Citrate cycle (TCA cycle) in Saccharomyces cerevisiae S288C
Subsystem of The Consensus Genome-Scale Metabolic Model of Yeast (hongzhonglu/digital_cell_course), a genome-scale metabolic model of Saccharomyces cerevisiae S288C. It holds 11 reactions and 20 genes.

1. fumarase, cytoplasmic, EC 4.2.1.2
   fumarate + H2O <-> (S)-malate  (cytoplasm)
   Genes: FUM1
   Evidence: PMID 11585823, 20231875

2. malate dehydrogenase, cytoplasmic, EC 1.1.1.37
   (S)-malate + NAD <-> H+ + NADH + oxaloacetate  (cytoplasm)
   Genes: MDH2
   Evidence: PMID 11914276

3. isocitrate dehydrogenase (NAD+), EC 1.1.1.41
   isocitrate + NAD -> 2-oxoglutarate + carbon dioxide + NADH  (mitochondrion)
   Genes: IDH1 and IDH2
   Evidence: PMID 1644826

4. oxoglutarate dehydrogenase (lipoamide), EC 1.2.4.2, 1.8.1.4, 2.3.1.61
   2-oxoglutarate + H+ + lipoamide -> carbon dioxide + S(8)-succinyldihydrolipoamide  (mitochondrion)
   Genes: (KGD2 and LPD1 and KGD1 and KGD4) or (KGD2 and LPD1 and KGD1)
   Evidence: PMID 10224250

5. oxoglutarate dehydrogenase (dihydrolipoamide S-succinyltransferase), EC 1.2.4.2, 1.8.1.4, 2.3.1.61
   coenzyme A + S(8)-succinyldihydrolipoamide -> dihydrolipoamide + succinyl-CoA  (mitochondrion)
   Genes: (KGD2 and LPD1 and KGD1 and KGD4) or (KGD2 and LPD1 and KGD1)
   Evidence: PMID 2178788

6. succinate-CoA ligase (ADP-forming), EC 6.2.1.5
   ADP + phosphate + succinyl-CoA -> ATP + coenzyme A + succinate  (mitochondrion)
   Genes: LSC2 and LSC1
   Evidence: PMID 9874242

7. succinate dehydrogenase (ubiquinone-6), EC 1.3.5.1
   succinate + ubiquinone-6 <-> fumarate + ubiquinol-6  (mitochondrion)
   Genes: (SDH4 and SDH9 and SDH3 and SDH2) or (SDH4 and SDH3 and SDH1 and SDH2) or (SHH4 and SDH9 and SDH3 and SDH2)
   Evidence: PMID 9929002

8. fumarase, EC 4.2.1.2
   fumarate + H2O <-> (S)-malate  (mitochondrion)
   Genes: FUM1
   Evidence: PMID 9627400

9. malate dehydrogenase, EC 1.1.1.37
   (S)-malate + NAD <-> H+ + NADH + oxaloacetate  (mitochondrion)
   Genes: MDH1
   Evidence: PMID 9175438

10. citrate synthase, EC 2.3.3.1
   acetyl-CoA + H2O + oxaloacetate -> citrate + coenzyme A + H+  (mitochondrion)
   Genes: CIT1 or CIT3
   Evidence: PMID 9140965

11. isocitrate dehydrogenase, EC 1.1.1.42
   isocitrate + NADP(+) -> 2-oxoglutarate + carbon dioxide + NADPH  (mitochondrion)
   Genes: IDP1
   Evidence: PMID 1989987, 8099357